One subsystem of Bordetella_SEED_model (BioSystemsUM/merlinv4_paper), a genome-scale metabolic model of an organism or community that the file does not name: 8 reactions and 8 genes.
The model file names no subsystems; reactions are grouped by the subsystem or pathway that their identifiers have in BiGG, VMH, KEGG or MetaCyc, so a group may be only a fragment of its pathway.

- Pyruvate + L-Valine ⇌ L-Alanine + 3-Methyl-2-oxobutanoate in the cytosol_0. L-Valine:pyruvate aminotransferase (EC 2.6.1.66), encoded by BP1062.
- H2O + Acetyl-CoA + 3-Methyl-2-oxobutanoate → CoA + H+ + 2-Isopropylmalate in the cytosol_0. acetyl CoA 3 methyl 2 oxobutanoate C acetyltransferase thioester hydrolysing carboxymethyl forming (EC 2.3.3.13, 4.1.3.12), encoded by BP0131.
- 2-Isopropylmalate ⇌ H2O + 2-Isopropylmaleate in the cytosol_0. 2-Isopropylmalate hydro-lyase (EC 4.2.1.33), encoded by (BP1482 or BP1356) or BP1481 or (BP1481 and (BP1356 or BP1482)).
- 3-Isopropylmalate ⇌ H2O + 2-Isopropylmaleate in the cytosol_0. 3-Isopropylmalate hydro-lyase (EC 4.2.1.33), encoded by (BP1356 or BP1482) or BP1481 or (BP1481 and (BP1356 or BP1482)).
- NAD + 3-Isopropylmalate ⇌ NADH + H+ + 2-isopropyl-3-oxosuccinate in the cytosol_0. 3-Isopropylmalate:NAD+ oxidoreductase (EC 1.1.1.85), encoded by BP1483 or BP1483.
- H+ + 2-isopropyl-3-oxosuccinate → CO2 + 4MOP in the cytosol_0. 2-Oxo-4-methyl-3-carboxypentanoate decarboxylation, encoded by BP1483.
- 2,3-Dihydroxy-3-methylvalerate → H2O + 3MOP in the cytosol_0. 2 3 Dihydroxy 3 methylpentanoate hydro lyase (EC 4.2.1.9), encoded by BP3043 or BP0289.
- NADH + CO2 + 2-Oxobutyrate ⇌ NAD + D-erythro-3-Methylmalate in the cytosol_0. 2R 3S 3 methylmalate NAD plus oxidoreductase (EC 1.1.1.85), encoded by BP1483.

Subsystem: Valine, leucine and isoleucine biosynthesis